Citrate cycle (TCA cycle) in Fusobacterium nucleatum subsp. animalis (metagenomic species pangenome msp_0610)
Subsystem of Gut microbiome atlas model msp_0610, a genome-scale metabolic model of Fusobacterium nucleatum subsp. animalis (metagenomic species pangenome msp_0610). It holds 3 reactions.
The model file names no subsystems; reactions are grouped by the subsystem or pathway that their identifiers have in BiGG, VMH, KEGG or MetaCyc, so a group may be only a fragment of its pathway.

- ATP + Pyruvate + H2CO3 <-> ADP + Phosphate + Oxaloacetate + H+ in the cytosol. Pyruvate:carbon-dioxide ligase (ADP-forming) (EC 6.4.1.1), no gene assigned.
- L-Malate <-> H2O + Fumarate in the cytosol. (S)-Malate hydro-lyase (EC 4.2.1.2), no gene assigned.
- Succinate + Q <-> Fumarate + QH2 in the cytosol. Succinate:ubiquinone oxidoreductase (EC 1.3.5.1), no gene assigned.